A KEGG organism pathway
Organism: Bifidobacterium longum NCC2705 (Prokaryotes > Bacteria > Actinomycetota > Bifidobacterium) (part 1 of 2)
Genes are placed on KEGG's reference pathway by orthology. The organism may not use every step.

[Reaction sequence 1]
(1) Pyruvate <=> (S)-2-Acetolactate. (S)-2-Acetolactate + CO2 <=> 2 Pyruvate (R00226, EC 2.2.1.6). Catalysed by acetolactate synthase I/II/III large subunit: ilvB (BL0296); acetolactate synthase I/III small subunit: ilvN (BL0297).
(2) (S)-2-Acetolactate <=> 3-Hydroxy-3-methyl-2-oxobutanoic acid (R05071, EC 1.1.1.86). Catalysed by ketol-acid reductoisomerase: ilvC1 (BL0530), ilvC2 (BL0531).
(3) 3-Hydroxy-3-methyl-2-oxobutanoic acid <=> (R)-2,3-Dihydroxy-3-methylbutanoate. (R)-2,3-Dihydroxy-3-methylbutanoate + NADP+ <=> 3-Hydroxy-3-methyl-2-oxobutanoic acid + NADPH + H+ (R04440, EC 1.1.1.86). Catalysed by ketol-acid reductoisomerase: ilvC1, ilvC2.
  Alternative to steps 2-3: (S)-2-Acetolactate => (R)-2,3-Dihydroxy-3-methylbutanoate. (R)-2,3-Dihydroxy-3-methylbutanoate + NADP+ <=> (S)-2-Acetolactate + NADPH + H+ (R04439, EC 1.1.1.86). Catalysed by ketol-acid reductoisomerase: ilvC1, ilvC2.
(4) (R)-2,3-Dihydroxy-3-methylbutanoate <=> 3-Methyl-2-oxobutanoic acid. (R)-2,3-Dihydroxy-3-methylbutanoate <=> 3-Methyl-2-oxobutanoic acid + H2O (R04441, EC 4.2.1.9). Catalysed by dihydroxy-acid dehydratase: ilvD (BL1788).
(5) 3-Methyl-2-oxobutanoic acid <=> L-Valine. L-Valine + 2-Oxoglutarate <=> 3-Methyl-2-oxobutanoic acid + L-Glutamate (R01214, EC 2.6.1.42). Catalysed by branched-chain amino acid aminotransferase: ilvE (BL0852).
(6) New starting compound: 2-Oxobutanoate <=> (S)-2-Aceto-2-hydroxybutanoate. Pyruvate + 2-Oxobutanoate <=> (S)-2-Aceto-2-hydroxybutanoate + CO2 (R08648, EC 2.2.1.6). Catalysed by acetolactate synthase I/II/III large subunit: ilvB; acetolactate synthase I/III small subunit: ilvN.
(7) (S)-2-Aceto-2-hydroxybutanoate <=> (R)-3-Hydroxy-3-methyl-2-oxopentanoate (R05069, EC 1.1.1.86). Catalysed by ketol-acid reductoisomerase: ilvC1, ilvC2.
(8) (R)-3-Hydroxy-3-methyl-2-oxopentanoate <=> (R)-2,3-Dihydroxy-3-methylpentanoate. (R)-2,3-Dihydroxy-3-methylpentanoate + NADP+ <=> (R)-3-Hydroxy-3-methyl-2-oxopentanoate + NADPH + H+ (R05068, EC 1.1.1.86). Catalysed by ketol-acid reductoisomerase: ilvC1, ilvC2.
(9) (R)-2,3-Dihydroxy-3-methylpentanoate <=> (S)-3-Methyl-2-oxopentanoic acid. (R)-2,3-Dihydroxy-3-methylpentanoate <=> (S)-3-Methyl-2-oxopentanoic acid + H2O (R05070, EC 4.2.1.9). Catalysed by dihydroxy-acid dehydratase: ilvD.
(10) (S)-3-Methyl-2-oxopentanoic acid <=> L-Isoleucine. L-Isoleucine + 2-Oxoglutarate <=> (S)-3-Methyl-2-oxopentanoic acid + L-Glutamate (R02199, EC 2.6.1.42). Catalysed by branched-chain amino acid aminotransferase: ilvE.

[Reaction sequence 2]
(1) L-Aspartate <=> 4-Phospho-L-aspartate. ATP + L-Aspartate <=> ADP + 4-Phospho-L-aspartate (R00480, EC 2.7.2.4). Catalysed by aspartate kinase: askA (BL0494).
(2) 4-Phospho-L-aspartate <=> L-Aspartate 4-semialdehyde. L-Aspartate 4-semialdehyde + Orthophosphate + NADP+ <=> 4-Phospho-L-aspartate + NADPH + H+ (R02291, EC 1.2.1.11). Catalysed by aspartate-semialdehyde dehydrogenase: asd (BL0492).
(3) L-Aspartate 4-semialdehyde <=> L-Homoserine. L-Homoserine + NAD+ <=> L-Aspartate 4-semialdehyde + NADH + H+ (R01773, EC 1.1.1.3). Catalysed by homoserine dehydrogenase: thrA (BL1274). Alternatively: L-Homoserine + NADP+ <=> L-Aspartate 4-semialdehyde + NADPH + H+ (R01775, EC 1.1.1.3). Catalysed by homoserine dehydrogenase: thrA.
(4) L-Homoserine <=> O-Phospho-L-homoserine. ATP + L-Homoserine <=> ADP + O-Phospho-L-homoserine (R01771, EC 2.7.1.39). Catalysed by homoserine kinase: thrB (BL1275).
(5) O-Phospho-L-homoserine <=> L-Threonine. O-Phospho-L-homoserine + H2O <=> L-Threonine + Orthophosphate (R01466, EC 4.2.3.1). Catalysed by threonine synthase: thrC (BL1036).

[Reaction sequence 3]
(1) 3-Methyl-2-oxobutanoic acid + Acetyl-CoA <=> alpha-Isopropylmalate. alpha-Isopropylmalate + CoA <=> Acetyl-CoA + 3-Methyl-2-oxobutanoic acid + H2O (R01213, EC 2.3.3.13). Catalysed by 2-isopropylmalate synthase: leuA (BL0488).
(2) alpha-Isopropylmalate <=> (2R,3S)-3-Isopropylmalate. alpha-Isopropylmalate <=> 2-Isopropylmaleate + H2O (R03968, EC 4.2.1.33). Catalysed by 3-isopropylmalate/(R)-2-methylmalate dehydratase large subunit: leuC (BL1262); 3-isopropylmalate/(R)-2-methylmalate dehydratase small subunit: leuD (BL1263). Then: (2R,3S)-3-Isopropylmalate <=> 2-Isopropylmaleate + H2O (R04001, EC 4.2.1.33). Catalysed by 3-isopropylmalate/(R)-2-methylmalate dehydratase large subunit: leuC; 3-isopropylmalate/(R)-2-methylmalate dehydratase small subunit: leuD.
(3) (2R,3S)-3-Isopropylmalate => 4-Methyl-2-oxopentanoate. (2R,3S)-3-Isopropylmalate + NAD+ <=> (2S)-2-Isopropyl-3-oxosuccinate + NADH + H+ (R04426, EC 1.1.1.85). Catalysed by 3-isopropylmalate dehydrogenase: leuB (BL1218). Then: 4-Methyl-2-oxopentanoate + CO2 <=> (2S)-2-Isopropyl-3-oxosuccinate (R01652). Non-enzymatic.

[Reaction sequence 4]
(1) D-Glucose 1-phosphate <=> dTDP-glucose. dTTP + D-Glucose 1-phosphate <=> Diphosphate + dTDP-glucose (R02328, EC 2.7.7.24). Catalysed by glucose-1-phosphate thymidylyltransferase: rmlA (BL0227).
(2) dTDP-glucose <=> dTDP-4-oxo-6-deoxy-D-glucose. dTDP-glucose <=> dTDP-4-oxo-6-deoxy-D-glucose + H2O (R06513, EC 4.2.1.46). Catalysed by dTDP-glucose 4,6-dehydratase: rmlB1 (BL0229), rmlB2 (BL1244).
(3) dTDP-4-oxo-6-deoxy-D-glucose <=> dTDP-4-dehydro-beta-L-rhamnose (R06514, EC 5.1.3.13). Catalysed by dTDP-4-dehydrorhamnose 3,5-epimerase/reductase: BL0228.
(4) dTDP-4-dehydro-beta-L-rhamnose <=> dTDP-L-rhamnose. dTDP-L-rhamnose + NADP+ <=> dTDP-4-dehydro-beta-L-rhamnose + NADPH + H+ (R02777, EC 1.1.1.133). Catalysed by dTDP-4-dehydrorhamnose 3,5-epimerase/reductase: BL0228.

[Reaction sequence 5 (genes listed for only part of it)]
(1) 5-Phospho-alpha-D-ribose 1-diphosphate <=> 1-(5-Phospho-D-ribosyl)-ATP. 1-(5-Phospho-D-ribosyl)-ATP + Diphosphate <=> ATP + 5-Phospho-alpha-D-ribose 1-diphosphate (R01071, EC 2.4.2.17). Catalysed by ATP phosphoribosyltransferase: hisG (BL0751).
(2) 1-(5-Phospho-D-ribosyl)-ATP <=> Phosphoribosyl-AMP. 1-(5-Phospho-D-ribosyl)-ATP + H2O <=> Phosphoribosyl-AMP + Diphosphate (R04035, EC 3.6.1.31). Catalysed by phosphoribosyl-ATP pyrophosphohydrolase: hisE (BL0752).
(3) Phosphoribosyl-AMP <=> 5-(5-Phospho-D-ribosylaminoformimino)-1-(5-phosphoribosyl)-imidazole-4-carboxamide. Phosphoribosyl-AMP + H2O <=> 5-(5-Phospho-D-ribosylaminoformimino)-1-(5-phosphoribosyl)-imidazole-4-carboxamide (R04037, EC 3.5.4.19). Catalysed by phosphoribosyl-AMP cyclohydrolase: hisI (BL0686).
(4) 5-(5-Phospho-D-ribosylaminoformimino)-1-(5-phosphoribosyl)-imidazole-4-carboxamide <=> N-(5'-Phospho-D-1'-ribulosylformimino)-5-amino-1-(5''-phospho-D-ribosyl)-4-imidazolecarboxamide (R04640, EC 5.3.1.16). Catalysed by phosphoribosyl isomerase A: hisA (BL1300).
(5) N-(5'-Phospho-D-1'-ribulosylformimino)-5-amino-1-(5''-phospho-D-ribosyl)-4-imidazolecarboxamide <=> D-erythro-1-(Imidazol-4-yl)glycerol 3-phosphate. N-(5'-Phospho-D-1'-ribulosylformimino)-5-amino-1-(5''-phospho-D-ribosyl)-4-imidazolecarboxamide + L-Glutamine <=> D-erythro-1-(Imidazol-4-yl)glycerol 3-phosphate + 1-(5'-Phosphoribosyl)-5-amino-4-imidazolecarboxamide + L-Glutamate (R04558, EC 4.3.2.10). Catalysed by imidazole glycerol-phosphate synthase subunit HisF: hisF (BL0685); imidazole glycerol-phosphate synthase subunit HisH: hisH (BL1299).
(6) D-erythro-1-(Imidazol-4-yl)glycerol 3-phosphate <=> 3-(Imidazol-4-yl)-2-oxopropyl phosphate. D-erythro-1-(Imidazol-4-yl)glycerol 3-phosphate <=> 3-(Imidazol-4-yl)-2-oxopropyl phosphate + H2O (R03457, EC 4.2.1.19). Catalysed by imidazoleglycerol-phosphate dehydratase: hisB (BL1297).
(7) 3-(Imidazol-4-yl)-2-oxopropyl phosphate <=> L-Histidinol phosphate. L-Histidinol phosphate + 2-Oxoglutarate <=> 3-(Imidazol-4-yl)-2-oxopropyl phosphate + L-Glutamate (R03243, EC 2.6.1.9). Catalysed by histidinol-phosphate aminotransferase: hisC (BL1296).
(8) L-Histidinol phosphate <=> L-Histidinol. Reaction R03013. No gene is listed for this step.
(9) L-Histidinol <=> L-Histidinal. L-Histidinol + NAD+ <=> L-Histidinal + NADH + H+ (R03012, EC 1.1.1.23). Catalysed by histidinol dehydrogenase: hisD (BL1295).
(10) L-Histidinal <=> L-Histidine. L-Histidinal + H2O + NAD+ <=> L-Histidine + NADH + H+ (R01163, EC 1.1.1.23). Catalysed by histidinol dehydrogenase: hisD.

[Reaction sequence 6 (genes listed for only part of it)]
(1) D-Glyceraldehyde 3-phosphate + Pyruvate <=> 1-Deoxy-D-xylulose 5-phosphate. Pyruvate + D-Glyceraldehyde 3-phosphate <=> 1-Deoxy-D-xylulose 5-phosphate + CO2 (R05636, EC 2.2.1.7). Catalysed by 1-deoxy-D-xylulose-5-phosphate synthase: dxs (BL1132).
(2) 1-Deoxy-D-xylulose 5-phosphate <=> 2-C-Methyl-D-erythritol 4-phosphate. 2-C-Methyl-D-erythritol 4-phosphate + NADP+ <=> 1-Deoxy-D-xylulose 5-phosphate + NADPH + H+ (R05688, EC 1.1.1.267). Catalysed by 1-deoxy-D-xylulose-5-phosphate reductoisomerase: ispC (BL0097).
(3) 2-C-Methyl-D-erythritol 4-phosphate <=> 4-(Cytidine 5'-diphospho)-2-C-methyl-D-erythritol. 2-C-Methyl-D-erythritol 4-phosphate + CTP <=> 4-(Cytidine 5'-diphospho)-2-C-methyl-D-erythritol + Diphosphate (R05633, EC 2.7.7.60). Catalysed by 2-C-methyl-D-erythritol 4-phosphate cytidylyltransferase: ispD (BL0324).
(4) 4-(Cytidine 5'-diphospho)-2-C-methyl-D-erythritol <=> 2-Phospho-4-(cytidine 5'-diphospho)-2-C-methyl-D-erythritol. 4-(Cytidine 5'-diphospho)-2-C-methyl-D-erythritol + ATP <=> 2-Phospho-4-(cytidine 5'-diphospho)-2-C-methyl-D-erythritol + ADP (R05634, EC 2.7.1.148). Catalysed by 4-diphosphocytidyl-2-C-methyl-D-erythritol kinase: ispE (BL0656).
(5) 2-Phospho-4-(cytidine 5'-diphospho)-2-C-methyl-D-erythritol <=> 2-C-Methyl-D-erythritol 2,4-cyclodiphosphate. 2-Phospho-4-(cytidine 5'-diphospho)-2-C-methyl-D-erythritol <=> 2-C-Methyl-D-erythritol 2,4-cyclodiphosphate + CMP (R05637, EC 4.6.1.12). Catalysed by 2-C-methyl-D-erythritol 2,4-cyclodiphosphate synthase: ispF (BL0997).
(6) 2-C-Methyl-D-erythritol 2,4-cyclodiphosphate <=> 1-Hydroxy-2-methyl-2-butenyl 4-diphosphate. 2-C-Methyl-D-erythritol 2,4-cyclodiphosphate + 2 Reduced ferredoxin <=> 1-Hydroxy-2-methyl-2-butenyl 4-diphosphate + H2O + 2 Oxidized ferredoxin (R08689, EC 1.17.7.1). Catalysed by (E)-4-hydroxy-3-methylbut-2-enyl-diphosphate synthase: ispG (BL0098). Alternatively: 1-Hydroxy-2-methyl-2-butenyl 4-diphosphate + H2O + Oxidized flavodoxin <=> 2-C-Methyl-D-erythritol 2,4-cyclodiphosphate + Reduced flavodoxin (R10859, EC 1.17.7.3). Catalysed by (E)-4-hydroxy-3-methylbut-2-enyl-diphosphate synthase: ispG.
(7) 1-Hydroxy-2-methyl-2-butenyl 4-diphosphate <=> Isopentenyl diphosphate. 1-Hydroxy-2-methyl-2-butenyl 4-diphosphate + 2 Reduced ferredoxin + 2 H+ <=> Isopentenyl diphosphate + 2 Oxidized ferredoxin + H2O (R05884, EC 1.17.7.4). Catalysed by 4-hydroxy-3-methylbut-2-en-1-yl diphosphate reductase: ispH (BL1361).
(8) Isopentenyl diphosphate <=> Dimethylallyl diphosphate. Reaction R01123. No gene is listed for this step.

[Reaction sequence 7 (genes listed for only part of it)]
(1) L-Aspartate <=> 4-Phospho-L-aspartate. Reaction R00480 (askA), as in step 1 of reaction sequence 2.
(2) 4-Phospho-L-aspartate <=> L-Aspartate 4-semialdehyde. Reaction R02291 (asd), as in step 2 of reaction sequence 2.
(3) L-Aspartate 4-semialdehyde <=> (2S,4S)-4-Hydroxy-2,3,4,5-tetrahydrodipicolinate. L-Aspartate 4-semialdehyde + Pyruvate <=> (2S,4S)-4-Hydroxy-2,3,4,5-tetrahydrodipicolinate + H2O (R10147, EC 4.3.3.7). Catalysed by 4-hydroxy-tetrahydrodipicolinate synthase: dapA (BL1193).
(4) (2S,4S)-4-Hydroxy-2,3,4,5-tetrahydrodipicolinate <=> 2,3,4,5-Tetrahydrodipicolinate. 2,3,4,5-Tetrahydrodipicolinate + NAD+ + H2O <=> (2S,4S)-4-Hydroxy-2,3,4,5-tetrahydrodipicolinate + NADH + H+ (R04198, EC 1.17.1.8). Catalysed by 4-hydroxy-tetrahydrodipicolinate reductase: dapB (BL1194). Alternatively: 2,3,4,5-Tetrahydrodipicolinate + NADP+ + H2O <=> (2S,4S)-4-Hydroxy-2,3,4,5-tetrahydrodipicolinate + NADPH + H+ (R04199, EC 1.17.1.8). Catalysed by 4-hydroxy-tetrahydrodipicolinate reductase: dapB.
(5) 2,3,4,5-Tetrahydrodipicolinate <=> LL-2,6-Diaminoheptanedioate. Reaction R07613. No gene is listed for this step.
(6) LL-2,6-Diaminoheptanedioate <=> meso-2,6-Diaminoheptanedioate (R02735, EC 5.1.1.7). Catalysed by diaminopimelate epimerase: dapF (BL0087).
(7) meso-2,6-Diaminoheptanedioate <=> L-Lysine. meso-2,6-Diaminoheptanedioate <=> L-Lysine + CO2 (R00451, EC 4.1.1.20). Catalysed by diaminopimelate decarboxylase: lysA (BL1273).

[Reaction sequence 8 (genes listed for only part of it)]
(1) Phosphoenolpyruvate + D-Erythrose 4-phosphate <=> 2-Dehydro-3-deoxy-D-arabino-heptonate 7-phosphate. Phosphoenolpyruvate + D-Erythrose 4-phosphate + H2O <=> 2-Dehydro-3-deoxy-D-arabino-heptonate 7-phosphate + Orthophosphate (R01826, EC 2.5.1.54). Catalysed by 3-deoxy-7-phosphoheptulonate synthase: aroG (BL0319), aroG2 (BL0320).
(2) 2-Dehydro-3-deoxy-D-arabino-heptonate 7-phosphate <=> 3-Dehydroquinate. 2-Dehydro-3-deoxy-D-arabino-heptonate 7-phosphate <=> 3-Dehydroquinate + Orthophosphate (R03083, EC 4.2.3.4). Catalysed by shikimate kinase / 3-dehydroquinate synthase: aroB (BL0877).
(3) 3-Dehydroquinate <=> 3-Dehydroshikimate. 3-Dehydroquinate <=> 3-Dehydroshikimate + H2O (R03084, EC 4.2.1.10). Catalysed by 3-dehydroquinate dehydratase II: aroQ (BL0876).
(4) 3-Dehydroshikimate <=> Shikimate. Reaction R02413. No gene is listed for this step.
(5) Shikimate <=> Shikimate 3-phosphate. ATP + Shikimate <=> ADP + Shikimate 3-phosphate (R02412, EC 2.7.1.71). Catalysed by shikimate kinase / 3-dehydroquinate synthase: aroB.
(6) Shikimate 3-phosphate <=> 5-O-(1-Carboxyvinyl)-3-phosphoshikimate. Phosphoenolpyruvate + Shikimate 3-phosphate <=> Orthophosphate + 5-O-(1-Carboxyvinyl)-3-phosphoshikimate (R03460, EC 2.5.1.19). Catalysed by 3-phosphoshikimate 1-carboxyvinyltransferase: BL0970.
(7) 5-O-(1-Carboxyvinyl)-3-phosphoshikimate <=> Chorismate. 5-O-(1-Carboxyvinyl)-3-phosphoshikimate <=> Chorismate + Orthophosphate (R01714, EC 4.2.3.5). Catalysed by chorismate synthase: aroC (BL0878).

[Reaction sequence 9 (genes listed for only part of it)]
(1) Ammonia <=> L-Glutamine. ATP + L-Glutamate + Ammonia <=> ADP + Orthophosphate + L-Glutamine (R00253, EC 6.3.1.2). Catalysed by glutamine synthetase: glnA1 (BL1076), glnA2 (BL1302).
(2) L-Glutamine <=> Carbamoyl phosphate. 2 ATP + L-Glutamine + HCO3- + H2O <=> 2 ADP + Orthophosphate + L-Glutamate + Carbamoyl phosphate (R00575, EC 6.3.5.5). Catalysed by carbamoyl-phosphate synthase large subunit: carB (BL0068); carbamoyl-phosphate synthase small subunit: carA (BL0067).
(3) Carbamoyl phosphate <=> L-Citrulline. Carbamoyl phosphate + L-Ornithine <=> Orthophosphate + L-Citrulline (R01398, EC 2.1.3.3). Catalysed by ornithine carbamoyltransferase: argF (BL1060).
(4) L-Citrulline <=> N-(L-Arginino)succinate. ATP + L-Citrulline + L-Aspartate <=> AMP + Diphosphate + N-(L-Arginino)succinate (R01954, EC 6.3.4.5). Catalysed by argininosuccinate synthase: argG (BL1058).
(5) N-(L-Arginino)succinate <=> L-Arginine. N-(L-Arginino)succinate <=> Fumarate + L-Arginine (R01086, EC 4.3.2.1). Catalysed by argininosuccinate lyase: argH (BL1057).
(6) L-Arginine <=> CO2 + Ammonia. Reaction R13308. No gene is listed for this step.

[Reaction sequence 10]
(1) Chorismate <=> Prephenate (R01715, EC 5.4.99.5). Catalysed by chorismate mutase: BL0397; chorismate mutase / prephenate dehydratase: pheA (BL1381).
(2) Prephenate <=> Phenylpyruvate. Prephenate <=> Phenylpyruvate + H2O + CO2 (R01373, EC 4.2.1.51). Catalysed by chorismate mutase / prephenate dehydratase: pheA.
(3) Phenylpyruvate <=> L-Phenylalanine. L-Phenylalanine + 2-Oxoglutarate <=> Phenylpyruvate + L-Glutamate (R00694, EC 2.6.1.1, 2.6.1.9). Catalysed by aspartate aminotransferase: aspC (BL1286); histidinol-phosphate aminotransferase: hisC; aspartate aminotransferase: BL0783.

[Reaction sequence 11]
(1) Dimethylallyl diphosphate + Isopentenyl diphosphate <=> Geranyl diphosphate. Dimethylallyl diphosphate + Isopentenyl diphosphate <=> Diphosphate + Geranyl diphosphate (R01658, EC 2.5.1.1). Catalysed by geranylgeranyl diphosphate synthase, type I: idsA (BL1426).
(2) Geranyl diphosphate + Isopentenyl diphosphate <=> trans,trans-Farnesyl diphosphate. Geranyl diphosphate + Isopentenyl diphosphate <=> Diphosphate + trans,trans-Farnesyl diphosphate (R02003, EC 2.5.1.10). Catalysed by geranylgeranyl diphosphate synthase, type I: idsA.
(3) trans,trans-Farnesyl diphosphate + Isopentenyl diphosphate <=> Geranylgeranyl diphosphate. trans,trans-Farnesyl diphosphate + Isopentenyl diphosphate <=> Diphosphate + Geranylgeranyl diphosphate (R02061, EC 2.5.1.29). Catalysed by geranylgeranyl diphosphate synthase, type I: idsA.

[Reaction sequence 12 (genes listed for only part of it)]
(1) D-Glucose 1-phosphate <=> ADP-glucose. ATP + D-Glucose 1-phosphate <=> Diphosphate + ADP-glucose (R00948, EC 2.7.7.27). Catalysed by glucose-1-phosphate adenylyltransferase: glgC (BL0866).
(2) ADP-glucose <=> Amylose. Reaction R02421. No gene is listed for this step.
(3) Amylose <=> Starch (R02110, EC 2.4.1.18). Catalysed by 1,4-alpha-glucan branching enzyme: glgB (BL0999).
(4) Starch <=> Maltodextrin. Starch + n H2O <=> (n+1) Maltodextrin (R11261, EC 3.2.1.68). Catalysed by isoamylase: glgX (BL0982), BL1573.
(5) Maltodextrin <=> 1-alpha-D-[(1->4)-alpha-D-Glucosyl](n-1)-alpha-D-glucopyranoside. Reaction R01824. No gene is listed for this step.
(6) 1-alpha-D-[(1->4)-alpha-D-Glucosyl](n-1)-alpha-D-glucopyranoside <=> alpha,alpha-Trehalose. Reaction R11256. No gene is listed for this step.

[Further reactions]
  Isochorismate <=> 2-Succinyl-5-enolpyruvyl-6-hydroxy-3-cyclohexene-1-carboxylate. Isochorismate + 2-Oxoglutarate <=> 2-Succinyl-5-enolpyruvyl-6-hydroxy-3-cyclohexene-1-carboxylate + CO2 (R08165, EC 2.2.1.9). Catalysed by 2-succinyl-5-enolpyruvyl-6-hydroxy-3-cyclohexene-1-carboxylate synthase: BL0231.
  L-Glutamate <=> L-Glutamyl-tRNA(Glu). tRNA(Glu) + L-Glutamate + ATP <=> L-Glutamyl-tRNA(Glu) + Diphosphate + AMP (R05578, EC 6.1.1.17). Catalysed by glutamyl-tRNA synthetase: gltX (BL0469).
  2-Phosphoglycolate <=> Glycolate. 2-Phosphoglycolate + H2O <=> Glycolate + Orthophosphate (R01334, EC 3.1.3.18). Catalysed by phosphoglycolate phosphatase: BL0744.
  Glycine <=> L-Serine. 5,10-Methylenetetrahydrofolate + Glycine + H2O <=> Tetrahydrofolate + L-Serine (R00945, EC 2.1.2.1). Catalysed by glycine hydroxymethyltransferase: glyA (BL1035).
  Glycine <=> Ammonia. Glycine + Tetrahydrofolate + NAD+ <=> 5,10-Methylenetetrahydrofolate + Ammonia + CO2 + NADH + H+ (R01221, EC 1.4.1.27). Catalysed by dihydrolipoyl dehydrogenase: pdhD (BL1074); glycine cleavage system H protein: gcvH (BL1221).
  Riboflavin <=> FMN. ATP + Riboflavin <=> ADP + FMN (R00549, EC 2.7.1.26). Catalysed by riboflavin kinase / FMN adenylyltransferase: ribF (BL1619).
  FMN <=> FAD. ATP + FMN <=> Diphosphate + FAD (R00161, EC 2.7.7.2). Catalysed by riboflavin kinase / FMN adenylyltransferase: ribF.
  1,4-Dihydroxy-2-naphthoate + all-trans-Polyprenyl diphosphate <=> Demethylmenaquinol. all-trans-Polyprenyl diphosphate + 1,4-Dihydroxy-2-naphthoate <=> Demethylmenaquinol + Diphosphate + CO2 (R10757, EC 2.5.1.74). Catalysed by 1,4-dihydroxy-2-naphthoate polyprenyltransferase: BL1655.
  Indoleglycerol phosphate <=> Indole. Indoleglycerol phosphate <=> Indole + D-Glyceraldehyde 3-phosphate (R02340, EC 4.2.1.20). Catalysed by tryptophan synthase alpha chain: trpA (BL0755); tryptophan synthase beta chain: trpBC (BL0756).
  L-Methionine <=> S-Adenosyl-L-methionine. Orthophosphate + Diphosphate + S-Adenosyl-L-methionine <=> ATP + L-Methionine + H2O (R00177, EC 2.5.1.6). Catalysed by S-adenosylmethionine synthetase: metK (BL1786).
  Acetyl-CoA + Oxaloacetate <=> Citrate. Citrate + CoA <=> Acetyl-CoA + H2O + Oxaloacetate (R00351, EC 2.3.3.1). Catalysed by citrate synthase: gltA2 (BL1733).
  Citrate <=> cis-Aconitate. Citrate <=> cis-Aconitate + H2O (R01325, EC 4.2.1.3). Catalysed by aconitate hydratase A / 2-methylisocitrate dehydratase: acn (BL1397).
  cis-Aconitate <=> Isocitrate. Isocitrate <=> cis-Aconitate + H2O (R01900, EC 4.2.1.3). Catalysed by aconitate hydratase A / 2-methylisocitrate dehydratase: acn.
  Chorismate <=> Anthranilate. Chorismate + Ammonia <=> Anthranilate + Pyruvate + H2O (R00985, EC 4.1.3.27). Catalysed by anthranilate synthase component I: trpE (BL0687).
  Chorismate <=> Anthranilate. Chorismate + L-Glutamine <=> Anthranilate + Pyruvate + L-Glutamate (R00986, EC 4.1.3.27). Catalysed by anthranilate synthase component I: trpE.
  Anthranilate <=> N-(5-Phospho-D-ribosyl)anthranilate. N-(5-Phospho-D-ribosyl)anthranilate + Diphosphate <=> Anthranilate + 5-Phospho-alpha-D-ribose 1-diphosphate (R01073, EC 2.4.2.18). Catalysed by anthranilate phosphoribosyltransferase: trpD (BL1422).
  N-(5-Phospho-D-ribosyl)anthranilate <=> 1-(2-Carboxyphenylamino)-1-deoxy-D-ribulose 5-phosphate (R03509, EC 5.3.1.24). Catalysed by phosphoribosyl isomerase A: hisA.
  Indoleglycerol phosphate <=> L-Tryptophan. L-Serine + Indoleglycerol phosphate <=> L-Tryptophan + D-Glyceraldehyde 3-phosphate + H2O (R02722, EC 4.2.1.20). Catalysed by tryptophan synthase alpha chain: trpA; tryptophan synthase beta chain: trpBC.
  L-Arogenate <=> L-Phenylalanine. L-Arogenate <=> L-Phenylalanine + H2O + CO2 (R00691, EC 4.2.1.51). Catalysed by chorismate mutase / prephenate dehydratase: pheA.
  L-Glutamate + L-Cysteine => gamma-L-Glutamyl-L-cysteine. ATP + L-Glutamate + L-Cysteine <=> ADP + Orthophosphate + gamma-L-Glutamyl-L-cysteine (R00894, EC 6.3.2.2). Catalysed by glutamate---cysteine ligase: BL1755.
  trans,trans-Farnesyl diphosphate <=> di-trans,poly-cis-Undecaprenyl diphosphate. trans,trans-Farnesyl diphosphate + 8 Isopentenyl diphosphate <=> di-trans,poly-cis-Undecaprenyl diphosphate + 8 Diphosphate (R06447, EC 2.5.1.31). Catalysed by undecaprenyl diphosphate synthase: uppS (BL0101).
  Acetyl-CoA <=> Malonyl-CoA. ATP + Acetyl-CoA + HCO3- <=> ADP + Orthophosphate + Malonyl-CoA (R00742, EC 6.4.1.2). Catalysed by acetyl-CoA/propionyl-CoA/long-chain acyl-CoA carboxylase, biotin carboxylase, biotin carboxyl carrier protein: jadJ (BL1535).
  Acetaldehyde <=> Acetate. Acetaldehyde + NAD+ + H2O <=> Acetate + NADH + H+ (R00710, EC 1.2.1.3). Catalysed by aldehyde dehydrogenase (NAD+): aldH (BL1124).
  cis-beta-D-Glucosyl-2-hydroxycinnamate <=> cis-2-Hydroxycinnamate. cis-beta-D-Glucosyl-2-hydroxycinnamate + H2O <=> cis-2-Hydroxycinnamate + D-Glucose (R04998, EC 3.2.1.21). Catalysed by beta-glucosidase: bglX (BL1757).
  Malonyl-CoA <=> Dodecanoyl-[acyl-carrier protein]. Malonyl-CoA + Acetyl-CoA <=> Dodecanoyl-[acyl-carrier protein] (R11671). Catalysed by 3-oxoacyl-[acyl-carrier protein] reductase: BL0512.
  L-Aspartate <=> Oxaloacetate. L-Aspartate + 2-Oxoglutarate <=> Oxaloacetate + L-Glutamate (R00355, EC 2.6.1.1). Catalysed by aspartate aminotransferase: aspC; aspartate aminotransferase: BL0783.
  Pyruvate <=> Phosphoenolpyruvate. ATP + Pyruvate <=> ADP + Phosphoenolpyruvate (R00200, EC 2.7.1.40). Catalysed by pyruvate kinase: pyk (BL0988).

The pathway described above: Biosynthesis of secondary metabolites - Bifidobacterium longum NCC2705
KEGG pathway blo01110
Class: Pathway map
